Pathway: Porphyrin metabolism - Rhodovulum sp. MB263
KEGG pathway rhm00860
Organism: Rhodovulum sp. MB263 (Prokaryotes > Bacteria > Alphaproteobacteria > Rhodovulum)
The steps and any description are KEGG's general ones. This genome's genes are matched to them by orthology.
Class: Metabolism > Metabolism of cofactors and vitamins

Cobalamin biosynthesis, cobyrinate a,c-diamide => cobalamin (module M00122, complete in this genome):
(1) Cob(II)yrinate a,c diamide => Adenosyl cobyrinate a,c diamide. 2 ATP + 2 Cob(II)yrinate a,c diamide + [Reduced NADPH---hemoprotein reductase] <=> 2 Triphosphate + 2 Adenosyl cobyrinate a,c diamide + [Oxidized NADPH---hemoprotein reductase] (R12184, EC 2.5.1.17). Catalysed by cob(I)alamin adenosyltransferase: B5V46_10825.
(2) Adenosyl cobyrinate a,c diamide => Adenosyl cobyrinate hexaamide. Adenosyl cobyrinate a,c diamide + 4 L-Glutamine + 4 ATP + 4 H2O <=> Adenosyl cobyrinate hexaamide + 4 L-Glutamate + 4 Orthophosphate + 4 ADP (R05225, EC 6.3.5.10). Catalysed by adenosylcobyric acid synthase: B5V46_10830, B5V46_10835, B5V46_15290.
(3) Adenosyl cobyrinate hexaamide => Adenosyl cobinamide. ATP + Adenosyl cobyrinate hexaamide + (R)-1-Aminopropan-2-ol <=> ADP + Orthophosphate + Adenosyl cobinamide (R07302, EC 6.3.1.10). Catalysed by cobalamin biosynthesis protein CobC: B5V46_03895; adenosylcobinamide-phosphate synthase: B5V46_03890.
(4) Adenosyl cobinamide => Adenosyl cobinamide phosphate. Adenosyl cobinamide + ATP <=> Adenosyl cobinamide phosphate + ADP (R05221, EC 2.7.1.156). Catalysed by adenosylcobinamide kinase / adenosylcobinamide-phosphate guanylyltransferase: B5V46_01785. Alternatively: Adenosyl cobinamide + GTP <=> Adenosyl cobinamide phosphate + GDP (R06558, EC 2.7.1.156). Catalysed by adenosylcobinamide kinase / adenosylcobinamide-phosphate guanylyltransferase: B5V46_01785.
- Alternative to steps 3-4: Adenosyl cobyrinate hexaamide => Adenosyl cobinamide phosphate. Adenosyl cobyrinate hexaamide + D-1-Aminopropan-2-ol O-phosphate + ATP <=> Adenosyl cobinamide phosphate + ADP + Orthophosphate (R06529, EC 6.3.1.10). Catalysed by cobalamin biosynthesis protein CobC: B5V46_03895; adenosylcobinamide-phosphate synthase: B5V46_03890.
(5) Adenosyl cobinamide phosphate => Adenosine-GDP-cobinamide. Adenosyl cobinamide phosphate + GTP <=> Adenosine-GDP-cobinamide + Diphosphate (R05222, EC 2.7.7.62). Catalysed by adenosylcobinamide kinase / adenosylcobinamide-phosphate guanylyltransferase: B5V46_01785.
(6) New starting compound: Dimethylbenzimidazole => N1-(5-Phospho-alpha-D-ribosyl)-5,6-dimethylbenzimidazole. Nicotinate D-ribonucleotide + Dimethylbenzimidazole <=> Nicotinate + N1-(5-Phospho-alpha-D-ribosyl)-5,6-dimethylbenzimidazole + H+ (R04148, EC 2.4.2.21). Catalysed by nicotinate-nucleotide--dimethylbenzimidazole phosphoribosyltransferase: B5V46_06835.
(7) N1-(5-Phospho-alpha-D-ribosyl)-5,6-dimethylbenzimidazole => alpha-Ribazole. N1-(5-Phospho-alpha-D-ribosyl)-5,6-dimethylbenzimidazole + H2O <=> alpha-Ribazole + Orthophosphate (R04594, EC 3.1.3.73). Catalysed by alpha-ribazole phosphatase: B5V46_06845.
(8) Adenosine-GDP-cobinamide + alpha-Ribazole => Cobamide coenzyme. Cobamide coenzyme + GMP <=> Adenosine-GDP-cobinamide + alpha-Ribazole (R05223, EC 2.7.8.26). Catalysed by adenosylcobinamide-GDP ribazoletransferase: B5V46_06840.

Cobalamin biosynthesis, anaerobic, uroporphyrinogen III => sirohydrochlorin => cobyrinate a,c-diamide (module M00924, partly present):
(1) Uroporphyrinogen III => Precorrin 2. 2 S-Adenosyl-L-methionine + Uroporphyrinogen III <=> 2 S-Adenosyl-L-homocysteine + Precorrin 2 (R03194, EC 2.1.1.107). Catalysed by uroporphyrin-III C-methyltransferase / precorrin-2 dehydrogenase / sirohydrochlorin ferrochelatase: B5V46_07565; uroporphyrin-III C-methyltransferase: B5V46_10790.
(2) Precorrin 2 => Sirohydrochlorin. Precorrin 2 + NAD+ <=> Sirohydrochlorin + NADH + H+ (R03947, EC 1.3.1.76). Catalysed by uroporphyrin-III C-methyltransferase / precorrin-2 dehydrogenase / sirohydrochlorin ferrochelatase: B5V46_07565.
(3) Sirohydrochlorin => Cobalt-sirohydrochlorin. Reaction R05807. No gene is listed for this step.
(4) Cobalt-sirohydrochlorin => Cobalt-factor III. Cobalt-sirohydrochlorin + S-Adenosyl-L-methionine <=> Cobalt-factor III + S-Adenosyl-L-homocysteine (R05808, EC 2.1.1.151). Catalysed by precorrin-2/cobalt-factor-2 C20-methyltransferase: B5V46_10755.
(5) Cobalt-factor III => Cobalt-precorrin 4. S-Adenosyl-L-methionine + Cobalt-factor III + Reduced acceptor <=> S-Adenosyl-L-homocysteine + Cobalt-precorrin 4 + Acceptor (R11580, EC 2.1.1.272). Catalysed by precorrin-3B C17-methyltransferase / cobalt-factor III methyltransferase: B5V46_10760.
(6) Cobalt-precorrin 4 => Cobalt-precorrin 5A. Cobalt-precorrin 4 + S-Adenosyl-L-methionine <=> Cobalt-precorrin 5A + S-Adenosyl-L-homocysteine (R05810, EC 2.1.1.271). Catalysed by precorrin-4/cobalt-precorrin-4 C11-methyltransferase: B5V46_10780.
(7) Cobalt-precorrin 5A => Cobalt-precorrin 5B. Cobalt-precorrin 5A + H2O <=> Cobalt-precorrin 5B + Acetaldehyde (R07772, EC 3.7.1.12). Catalysed by cobalt-precorrin 5A hydrolase: B5V46_10775.
(8) Cobalt-precorrin 5B => Cobalt-precorrin 6. Reaction R07773. No gene is listed for this step.
(9) Cobalt-precorrin 6 => Cobalt-dihydro-precorrin 6. Cobalt-precorrin 6 + NADH + H+ <=> Cobalt-dihydro-precorrin 6 + NAD+ (R05812, EC 1.3.1.106). Catalysed by precorrin-6A/cobalt-precorrin-6A reductase: B5V46_10765.
(10) Cobalt-dihydro-precorrin 6 => Cobalt-precorrin 7. Cobalt-dihydro-precorrin 6 + S-Adenosyl-L-methionine <=> Cobalt-precorrin 7 + S-Adenosyl-L-homocysteine + CO2 (R07774, EC 2.1.1.196). Catalysed by precorrin-6B C5,15-methyltransferase / cobalt-precorrin-6B C5,C15-methyltransferase: B5V46_10770.
(11) Cobalt-precorrin 7 => Cobalt-precorrin 8. Cobalt-precorrin 7 + S-Adenosyl-L-methionine <=> Cobalt-precorrin 8 + S-Adenosyl-L-homocysteine (R07775, EC 2.1.1.289). Catalysed by precorrin-6B C5,15-methyltransferase / cobalt-precorrin-6B C5,C15-methyltransferase: B5V46_10770.
(12) Cobalt-precorrin 8 <=> Cobyrinate (R05814, EC 5.4.99.60). Catalysed by precorrin-8X/cobalt-precorrin-8 methylmutase: cobH (B5V46_10750).
(13) Cobyrinate => Cob(II)yrinate a,c diamide. Cobyrinate + 2 L-Glutamine + 2 ATP + 2 H2O <=> Cob(II)yrinate a,c diamide + 2 L-Glutamate + 2 ADP + 2 Orthophosphate (R05815, EC 6.3.5.11). Catalysed by cobyrinic acid a,c-diamide synthase: B5V46_10785.

Cobalamin biosynthesis, aerobic, uroporphyrinogen III => precorrin 2 => cobyrinate a,c-diamide (module M00925, partly present):
(1) Uroporphyrinogen III => Precorrin 2. Reaction R03194 (B5V46_07565, B5V46_10790), as in step 1 of module M00924.
(2) Precorrin 2 => Precorrin 3A. S-Adenosyl-L-methionine + Precorrin 2 <=> S-Adenosyl-L-homocysteine + Precorrin 3A + H+ (R03948, EC 2.1.1.130). Catalysed by precorrin-2/cobalt-factor-2 C20-methyltransferase: B5V46_10755.
(3) Precorrin 3A => Precorrin 3B. Reaction R05217. No gene is listed for this step.
(4) Precorrin 3B => Precorrin 4. S-Adenosyl-L-methionine + Precorrin 3B <=> S-Adenosyl-L-homocysteine + Precorrin 4 (R05180, EC 2.1.1.131). Catalysed by precorrin-3B C17-methyltransferase / cobalt-factor III methyltransferase: B5V46_10760.
(5) Precorrin 4 => Precorrin 5. S-Adenosyl-L-methionine + Precorrin 4 <=> S-Adenosyl-L-homocysteine + Precorrin 5 (R05181, EC 2.1.1.133). Catalysed by precorrin-4/cobalt-precorrin-4 C11-methyltransferase: B5V46_10780.
(6) Precorrin 5 => Precorrin 6X. Precorrin 6X + Acetate + S-Adenosyl-L-homocysteine <=> Precorrin 5 + S-Adenosyl-L-methionine + H2O (R05219, EC 2.1.1.152). Catalysed by precorrin-6A synthase: B5V46_10795.
(7) Precorrin 6X => Precorrin 6Y. Precorrin 6Y + NADP+ <=> Precorrin 6X + NADPH + H+ (R05150, EC 1.3.1.54). Catalysed by precorrin-6A/cobalt-precorrin-6A reductase: B5V46_10765.
(8) Precorrin 6Y => Precorrin 8X. 2 S-Adenosyl-L-methionine + Precorrin 6Y <=> 2 S-Adenosyl-L-homocysteine + Precorrin 8X + CO2 (R05149, EC 2.1.1.132). Catalysed by precorrin-6B C5,15-methyltransferase / cobalt-precorrin-6B C5,C15-methyltransferase: B5V46_10770.
(9) Precorrin 8X <=> Hydrogenobyrinate (R05177, EC 5.4.99.61). Catalysed by precorrin-8X/cobalt-precorrin-8 methylmutase: cobH.
(10) Hydrogenobyrinate => Hydrogenobyrinate a,c diamide. Hydrogenobyrinate + 2 L-Glutamine + 2 ATP + 2 H2O <=> Hydrogenobyrinate a,c diamide + 2 Orthophosphate + 2 L-Glutamate + 2 ADP (R05224, EC 6.3.5.9). Catalysed by cobyrinic acid a,c-diamide synthase: B5V46_10785.
(11) Hydrogenobyrinate a,c diamide => Cob(II)yrinate a,c diamide. Hydrogenobyrinate a,c diamide + Cobalt ion + ATP + H2O <=> Cob(II)yrinate a,c diamide + Orthophosphate + ADP + H+ (R05227, EC 6.6.1.2). Catalysed by cobaltochelatase CobN: B5V46_10745; cobaltochelatase CobS: B5V46_05765; cobaltochelatase CobT: B5V46_05755.

Heme biosynthesis, plants and bacteria, glutamate => heme (module M00121, partly present):
(1) L-Glutamate => L-Glutamyl-tRNA(Glu). tRNA(Glu) + L-Glutamate + ATP <=> L-Glutamyl-tRNA(Glu) + Diphosphate + AMP (R05578, EC 6.1.1.17). Catalysed by glutamyl-tRNA synthetase: B5V46_07500, B5V46_13055.
(2) L-Glutamyl-tRNA(Glu) => (S)-4-Amino-5-oxopentanoate. Reaction R04109. No gene is listed for this step.
(3) (S)-4-Amino-5-oxopentanoate => 5-Aminolevulinate. Reaction R02272. No gene is listed for this step.
(4) 5-Aminolevulinate => Porphobilinogen. 2 5-Aminolevulinate <=> Porphobilinogen + 2 H2O (R00036, EC 4.2.1.24). Catalysed by porphobilinogen synthase: B5V46_09200.
(5) Porphobilinogen => Hydroxymethylbilane. 4 Porphobilinogen + H2O <=> Hydroxymethylbilane + 4 Ammonia (R00084, EC 2.5.1.61). Catalysed by hydroxymethylbilane synthase: B5V46_02815.
(6) Hydroxymethylbilane => Uroporphyrinogen III. Hydroxymethylbilane <=> Uroporphyrinogen III + H2O (R03165, EC 4.2.1.75). Catalysed by uroporphyrinogen-III synthase: B5V46_00220.
(7) Uroporphyrinogen III => Coproporphyrinogen III. Uroporphyrinogen III <=> Coproporphyrinogen III + 4 CO2 (R03197, EC 4.1.1.37). Catalysed by uroporphyrinogen decarboxylase: B5V46_02810.
(8) Coproporphyrinogen III => Protoporphyrinogen IX. Coproporphyrinogen III + Oxygen <=> Protoporphyrinogen IX + 2 CO2 + 2 H2O (R03220, EC 1.3.3.3). Catalysed by coproporphyrinogen III oxidase: B5V46_02800. Alternatively: Coproporphyrinogen III + 2 S-Adenosyl-L-methionine <=> Protoporphyrinogen IX + 2 CO2 + 2 L-Methionine + 2 5'-Deoxyadenosine (R06895, EC 1.3.98.3). Catalysed by oxygen-independent coproporphyrinogen III oxidase: B5V46_02710.
(9) Protoporphyrinogen IX => Protoporphyrin. Protoporphyrinogen IX + 3 Acceptor <=> Protoporphyrin + 3 Reduced acceptor (R12605, EC 1.3.99.-). Catalysed by protoporphyrinogen IX oxidase: B5V46_00395.
(10) Protoporphyrin => Heme. Protoporphyrin + Fe2+ <=> Heme + 2 H+ (R00310, EC 4.98.1.1). Catalysed by protoporphyrin/coproporphyrin ferrochelatase: B5V46_00545.

Further reactions:
- Coproporphyrin III => Fe-coproporphyrin III. Fe-coproporphyrin III + 2 H+ <=> Coproporphyrin III + Fe2+ (R11329, EC 4.99.1.9). Catalysed by protoporphyrin/coproporphyrin ferrochelatase: B5V46_00545.
- Glycine => 5-Aminolevulinate. Succinyl-CoA + Glycine <=> 5-Aminolevulinate + CoA + CO2 (R00830, EC 2.3.1.37). Catalysed by 5-aminolevulinate synthase: B5V46_05455.
- Sirohydrochlorin => Siroheme. Siroheme + 2 H+ <=> Fe2+ + Sirohydrochlorin (R02864, EC 4.99.1.4). Catalysed by uroporphyrin-III C-methyltransferase / precorrin-2 dehydrogenase / sirohydrochlorin ferrochelatase: B5V46_07565.
- Cob(I)yrinate a,c diamide => Adenosyl cobyrinate a,c diamide. Cob(I)yrinate a,c diamide + ATP <=> Adenosyl cobyrinate a,c diamide + Triphosphate (R05220, EC 2.5.1.17). Catalysed by cob(I)alamin adenosyltransferase: B5V46_10825.
- Uroporphyrinogen I => Coproporphyrinogen I. Uroporphyrinogen I <=> Coproporphyrinogen I + 4 CO2 (R04972, EC 4.1.1.37). Catalysed by uroporphyrinogen decarboxylase: B5V46_02810.
- Protoporphyrin => Magnesium protoporphyrin. ATP + Protoporphyrin + Magnesium cation + H2O <=> ADP + Orthophosphate + Magnesium protoporphyrin + 2 H+ (R03877, EC 6.6.1.1). Catalysed by magnesium chelatase subunit H: B5V46_02465; magnesium chelatase subunit D: B5V46_02525; magnesium chelatase subunit I: B5V46_02530.
- Magnesium protoporphyrin => Magnesium protoporphyrin monomethyl ester. S-Adenosyl-L-methionine + Magnesium protoporphyrin <=> S-Adenosyl-L-homocysteine + Magnesium protoporphyrin monomethyl ester (R04237, EC 2.1.1.11). Catalysed by magnesium-protoporphyrin O-methyltransferase: B5V46_02475.
- Magnesium protoporphyrin monomethyl ester => 13(1)-Hydroxy-magnesium-protoporphyrin IX 13-monomethyl ester. Magnesium protoporphyrin monomethyl ester + NADPH + H+ + Oxygen <=> 13(1)-Hydroxy-magnesium-protoporphyrin IX 13-monomethyl ester + NADP+ + H2O (R06265, EC 1.14.13.81). Catalysed by magnesium-protoporphyrin IX monomethyl ester (oxidative) cyclase: B5V46_02505.
- 13(1)-Hydroxy-magnesium-protoporphyrin IX 13-monomethyl ester => 13(1)-Oxo-magnesium-protoporphyrin IX 13-monomethyl ester. 13(1)-Hydroxy-magnesium-protoporphyrin IX 13-monomethyl ester + NADPH + H+ + Oxygen <=> 13(1)-Oxo-magnesium-protoporphyrin IX 13-monomethyl ester + NADP+ + 2 H2O (R06266, EC 1.14.13.81). Catalysed by magnesium-protoporphyrin IX monomethyl ester (oxidative) cyclase: B5V46_02505.
- 13(1)-Oxo-magnesium-protoporphyrin IX 13-monomethyl ester => Divinylprotochlorophyllide. 13(1)-Oxo-magnesium-protoporphyrin IX 13-monomethyl ester + NADPH + H+ + Oxygen <=> Divinylprotochlorophyllide + NADP+ + 2 H2O (R06267, EC 1.14.13.81). Catalysed by magnesium-protoporphyrin IX monomethyl ester (oxidative) cyclase: B5V46_02505.
- Divinylprotochlorophyllide => Protochlorophyllide. Divinylprotochlorophyllide + 2 H+ <=> Protochlorophyllide (R06271). Catalysed by divinyl protochlorophyllide a 8-vinyl-reductase: B5V46_05150.
- Chlorophyllide => Chlorophyll a. Chlorophyllide + Phytyl diphosphate <=> Chlorophyll a + Diphosphate (R06284, EC 2.5.1.62). Catalysed by chlorophyll/bacteriochlorophyll a synthase: B5V46_02435.
- Chlorophyllide => 3-Vinylbacteriochlorophyllide a. Chlorophyllide + 2 Reduced ferredoxin + ATP + H2O + 2 H+ <=> 3-Vinylbacteriochlorophyllide a + 2 Oxidized ferredoxin + ADP + Orthophosphate (R09053, EC 1.3.7.15). Catalysed by 3,8-divinyl chlorophyllide a/chlorophyllide a reductase subunit X: B5V46_17485; 3,8-divinyl chlorophyllide a/chlorophyllide a reductase subunit Y: B5V46_17480; 3,8-divinyl chlorophyllide a/chlorophyllide a reductase subunit Z: B5V46_17475.
- 3-Vinylbacteriochlorophyllide a => 3-Hydroxyethylbacteriochlorophyllide a. 3-Vinylbacteriochlorophyllide a + H2O <=> 3-Hydroxyethylbacteriochlorophyllide a (R09054, EC 4.2.1.165). Catalysed by 3-vinyl bacteriochlorophyllide hydratase: B5V46_02450.
- 3-Hydroxyethylbacteriochlorophyllide a => Bacteriochlorophyllide a. 3-Hydroxyethylbacteriochlorophyllide a + NAD+ <=> Bacteriochlorophyllide a + NADH + H+ (R09055, EC 1.1.1.396). Catalysed by bacteriochlorophyllide a dehydrogenase: B5V46_17490.
- Bacteriochlorophyllide b => Geranylgeranyl bacteriochlorophyllide b. Bacteriochlorophyllide b + Geranylgeranyl diphosphate <=> Geranylgeranyl bacteriochlorophyllide b + Diphosphate (R11517, EC 2.5.1.133). Catalysed by chlorophyll/bacteriochlorophyll a synthase: B5V46_02435.
- Geranylgeranyl bacteriochlorophyllide b => Bacteriochlorophyll b. Geranylgeranyl bacteriochlorophyllide b + 3 NADPH + 3 H+ <=> Bacteriochlorophyll b + 3 NADP+ (R11518, EC 1.3.1.111). Catalysed by geranylgeranyl diphosphate/geranylgeranyl-bacteriochlorophyllide a reductase: B5V46_02425.
- Bacteriochlorophyllide a => Geranylgeranyl bacteriochlorophyllide a. Geranylgeranyl diphosphate + Bacteriochlorophyllide a <=> Geranylgeranyl bacteriochlorophyllide a + Diphosphate (R11514, EC 2.5.1.133). Catalysed by chlorophyll/bacteriochlorophyll a synthase: B5V46_02435.
- Geranylgeranyl bacteriochlorophyllide a => Bacteriochlorophyll a. Bacteriochlorophyll a + 3 NADP+ <=> Geranylgeranyl bacteriochlorophyllide a + 3 NADPH + 3 H+ (R11226, EC 1.3.1.111). Catalysed by geranylgeranyl diphosphate/geranylgeranyl-bacteriochlorophyllide a reductase: B5V46_02425.
- Chlorophyllide => 3-Hydroxyethylchlorophyllide a. Chlorophyllide + H2O <=> 3-Hydroxyethylchlorophyllide a (R09059, EC 4.2.1.165). Catalysed by 3-vinyl bacteriochlorophyllide hydratase: B5V46_02450.
- 3-Hydroxyethylchlorophyllide a => 3-Hydroxyethylbacteriochlorophyllide a. 3-Hydroxyethylchlorophyllide a + 2 Reduced ferredoxin + ATP + H2O + 2 H+ <=> 3-Hydroxyethylbacteriochlorophyllide a + 2 Oxidized ferredoxin + ADP + Orthophosphate (R09060, EC 1.3.7.15). Catalysed by 3,8-divinyl chlorophyllide a/chlorophyllide a reductase subunit X: B5V46_17485; 3,8-divinyl chlorophyllide a/chlorophyllide a reductase subunit Y: B5V46_17480; 3,8-divinyl chlorophyllide a/chlorophyllide a reductase subunit Z: B5V46_17475.
- Chlorophyllide b => Chlorophyll b. Chlorophyllide b + Phytyl diphosphate <=> Chlorophyll b + Diphosphate (R09067, EC 2.5.1.62). Catalysed by chlorophyll/bacteriochlorophyll a synthase: B5V46_02435.
- Protochlorophyllide => Chlorophyllide. Chlorophyllide + Oxidized ferredoxin + 2 ADP + 2 Orthophosphate <=> Protochlorophyllide + Reduced ferredoxin + 2 ATP + 2 H2O (R06282, EC 1.3.7.7). Catalysed by light-independent protochlorophyllide reductase subunit L: B5V46_02470; light-independent protochlorophyllide reductase subunit N: B5V46_02455; light-independent protochlorophyllide reductase subunit B: B5V46_02460.
- Divinyl chlorophyllide a => Chlorophyllide. Divinyl chlorophyllide a + NADPH + H+ <=> Chlorophyllide + NADP+ (R06272, EC 1.3.1.75). Catalysed by divinyl chlorophyllide a 8-vinyl-reductase: B5V46_08255.
- Divinylprotochlorophyllide => Protochlorophyllide. Divinylprotochlorophyllide + NADPH + H+ <=> Protochlorophyllide + NADP+ (R06896, EC 1.3.1.75). Catalysed by divinyl chlorophyllide a 8-vinyl-reductase: B5V46_08255.
- 13(1)-Oxo-magnesium-protoporphyrin IX 13-monomethyl ester => Divinylprotochlorophyllide. 13(1)-Oxo-magnesium-protoporphyrin IX 13-monomethyl ester + S-Adenosyl-L-methionine <=> Divinylprotochlorophyllide + 5'-Deoxyadenosine + L-Methionine (R06270, EC 1.21.98.3). Catalysed by anaerobic magnesium-protoporphyrin IX monomethyl ester cyclase: B5V46_05145.
- 13(1)-Hydroxy-magnesium-protoporphyrin IX 13-monomethyl ester => 13(1)-Oxo-magnesium-protoporphyrin IX 13-monomethyl ester. 13(1)-Hydroxy-magnesium-protoporphyrin IX 13-monomethyl ester + S-Adenosyl-L-methionine <=> 13(1)-Oxo-magnesium-protoporphyrin IX 13-monomethyl ester + 5'-Deoxyadenosine + L-Methionine (R06269, EC 1.21.98.3). Catalysed by anaerobic magnesium-protoporphyrin IX monomethyl ester cyclase: B5V46_05145.
- Magnesium protoporphyrin monomethyl ester => 13(1)-Hydroxy-magnesium-protoporphyrin IX 13-monomethyl ester. Magnesium protoporphyrin monomethyl ester + S-Adenosyl-L-methionine + H2O <=> 13(1)-Hydroxy-magnesium-protoporphyrin IX 13-monomethyl ester + 5'-Deoxyadenosine + L-Methionine (R06268, EC 1.21.98.3). Catalysed by anaerobic magnesium-protoporphyrin IX monomethyl ester cyclase: B5V46_05145.
- Fe2+ => Fe3+. Oxygen + 4 Fe2+ + 4 H+ <=> 4 Fe3+ + 2 H2O (R00078, EC 1.16.3.1). Catalysed by bacterioferritin: B5V46_08930, B5V46_01380.
- Heme O => Heme A. Heme O + H2O + 2 Acceptor <=> Heme A + 2 Reduced acceptor (R07412, EC 1.17.99.9). Catalysed by heme a synthase: B5V46_07025.
- Heme => Biliverdin-IX-delta + Fe2+. Heme + 3 Reduced acceptor + 3 Oxygen <=> Biliverdin-IX-delta + CO + Fe2+ + 3 Acceptor + 3 H2O (R11816, EC 1.14.99.58). Catalysed by heme oxygenase (biliverdin-IX-beta and delta-forming): B5V46_05915.
- Heme => Biliverdin-IX-beta + Fe2+. Heme + 3 Reduced acceptor + 3 Oxygen <=> Biliverdin-IX-beta + CO + Fe2+ + 3 Acceptor + 3 H2O (R11817, EC 1.14.99.58). Catalysed by heme oxygenase (biliverdin-IX-beta and delta-forming): B5V46_05915.
- Cob(I)alamin => Cobamide coenzyme. ATP + Cob(I)alamin <=> Triphosphate + Cobamide coenzyme (R01492, EC 2.5.1.17). Catalysed by cob(I)alamin adenosyltransferase: B5V46_10825.
- Cobinamide => Adenosyl cobinamide. ATP + Cobinamide <=> Triphosphate + Adenosyl cobinamide (R07268, EC 2.5.1.17). Catalysed by cob(I)alamin adenosyltransferase: B5V46_10825.

Modules complete in this genome:
- Cobalamin biosynthesis, cobyrinate a,c-diamide => cobalamin (M00122)
